One subsystem of blankName (saracardoso/Metabolic_Models), a genome-scale metabolic model of Homo sapiens: 4034 reactions and 586 genes (part 6 of 21).

reaction | equation | compartment | EC | gene rule | PMID
MAR05982 | asparagine [cytosol] + citrulline [extracellular] -> asparagine [extracellular] + citrulline [cytosol] | several | - | SLC7A9 and SLC7A6 and SLC3A1 | 14770309, 14770310 Closed in the default model.
Asparagine Transport by B0At3 | asparagine [extracellular] + chloride [extracellular] + Na+ [extracellular] -> asparagine [cytosol] + chloride [cytosol] + Na+ [cytosol] | several | - | CLTRN and SLC6A18 | - Closed in the default model.
MAR05096 | asparagine [cytosol] -> asparagine [mitochondria] | several | - | - | 11452978 Closed in the default model.
MAR04849 | citrulline [cytosol] -> citrulline [extracellular] | several | - | SLC7A2 | 14770310, 11004451, 15465786, 16082501, 17466261, 7718542, 10049700, 10072483, 10391915, 10574970, 11311135, 11389679, 11557028, 11564694, 11742812, 11827462, 12117417, 12824232, 14574404, 7690540, 9751058, 9759917, 12883891, 16288981, 1904693, 4424190, 6432599, 9868191 Closed in the default model.
MAR04995 | citrulline [extracellular] + H+ [extracellular] + ornithine [cytosol] -> citrulline [cytosol] + H+ [cytosol] + ornithine [extracellular] | several | - | - | 14770309, 14770310 Closed in the default model.
MAR05581 | citrulline [cytosol] + lysine [extracellular] <-> citrulline [extracellular] + lysine [cytosol] | several | - | SLC7A6 or SLC7A5 | 14770309, 14770310
MAR05586 | citrulline [cytosol] + histidine [extracellular] <-> citrulline [extracellular] + histidine [cytosol] | several | - | SLC7A6 or SLC7A5 | 14770309, 14770310
MAR05971 | citrulline [extracellular] + glycine [cytosol] -> citrulline [cytosol] + glycine [extracellular] | several | - | SLC7A9 and SLC7A6 and SLC3A1 | 14770309, 14770310 Closed in the default model.
MAR05831 | citrulline [cytosol] + glycine [extracellular] + Na+ [extracellular] -> citrulline [extracellular] + glycine [cytosol] + Na+ [cytosol] | several | - | SLC7A6 | 14770309, 14770310 Closed in the default model.
MAR05973 | citrulline [extracellular] + glutamine [cytosol] -> citrulline [cytosol] + glutamine [extracellular] | several | - | SLC7A9 and SLC7A6 and SLC3A1 | 14770309, 14770310 Closed in the default model.
MAR05841 | citrulline [cytosol] + glutamine [extracellular] + Na+ [extracellular] -> citrulline [extracellular] + glutamine [cytosol] + Na+ [cytosol] | several | - | SLC7A6 | 14770309, 14770310 Closed in the default model.
MAR05974 | citrulline [extracellular] + serine [cytosol] -> citrulline [cytosol] + serine [extracellular] | several | - | SLC7A9 and SLC7A6 and SLC3A1 | 14770309, 14770310 Closed in the default model.
MAR05846 | citrulline [cytosol] + Na+ [extracellular] + serine [extracellular] -> citrulline [extracellular] + Na+ [cytosol] + serine [cytosol] | several | - | SLC7A6 | 14770309, 14770310 Closed in the default model.
MAR05975 | citrulline [extracellular] + methionine [cytosol] -> citrulline [cytosol] + methionine [extracellular] | several | - | SLC7A9 and SLC7A6 and SLC3A1 | 14770309, 14770310 Closed in the default model.
MAR05851 | citrulline [cytosol] + methionine [extracellular] + Na+ [extracellular] -> citrulline [extracellular] + methionine [cytosol] + Na+ [cytosol] | several | - | SLC7A6 | 14770309, 14770310 Closed in the default model.
MAR05976 | citrulline [extracellular] + tryptophan [cytosol] -> citrulline [cytosol] + tryptophan [extracellular] | several | - | SLC7A9 and SLC7A6 and SLC3A1 | 14770309, 14770310 Closed in the default model.
MAR05856 | citrulline [cytosol] + Na+ [extracellular] + tryptophan [extracellular] -> citrulline [extracellular] + Na+ [cytosol] + tryptophan [cytosol] | several | - | SLC7A6 | 14770309, 14770310 Closed in the default model.
MAR05977 | citrulline [extracellular] + phenylalanine [cytosol] -> citrulline [cytosol] + phenylalanine [extracellular] | several | - | SLC7A9 and SLC7A6 and SLC3A1 | 14770309, 14770310 Closed in the default model.
MAR05861 | citrulline [cytosol] + Na+ [extracellular] + phenylalanine [extracellular] -> citrulline [extracellular] + Na+ [cytosol] + phenylalanine [cytosol] | several | - | SLC7A6 | 14770309, 14770310 Closed in the default model.
MAR05978 | citrulline [extracellular] + tyrosine [cytosol] -> citrulline [cytosol] + tyrosine [extracellular] | several | - | SLC7A9 and SLC7A6 and SLC3A1 | 14770309, 14770310 Closed in the default model.
MAR05866 | citrulline [cytosol] + Na+ [extracellular] + tyrosine [extracellular] -> citrulline [extracellular] + Na+ [cytosol] + tyrosine [cytosol] | several | - | SLC7A6 | 14770309, 14770310 Closed in the default model.
MAR05979 | citrulline [extracellular] + cysteine [cytosol] -> citrulline [cytosol] + cysteine [extracellular] | several | - | SLC7A9 and SLC7A6 and SLC3A1 | 14770309, 14770310 Closed in the default model.
MAR05871 | citrulline [cytosol] + cysteine [extracellular] + Na+ [extracellular] -> citrulline [extracellular] + cysteine [cytosol] + Na+ [cytosol] | several | - | SLC7A6 | 14770309, 14770310 Closed in the default model.
MAR05980 | citrulline [extracellular] + leucine [cytosol] -> citrulline [cytosol] + leucine [extracellular] | several | - | SLC7A9 and SLC7A6 and SLC3A1 | 14770309, 14770310 Closed in the default model.
MAR05876 | citrulline [cytosol] + leucine [extracellular] + Na+ [extracellular] -> citrulline [extracellular] + leucine [cytosol] + Na+ [cytosol] | several | - | SLC7A6 | 14770309, 14770310 Closed in the default model.
MAR05981 | citrulline [extracellular] + proline [cytosol] -> citrulline [cytosol] + proline [extracellular] | several | - | SLC7A9 and SLC7A6 and SLC3A1 | 14770309, 14770310 Closed in the default model.
MAR05881 | citrulline [cytosol] + Na+ [extracellular] + proline [extracellular] -> citrulline [extracellular] + Na+ [cytosol] + proline [cytosol] | several | - | SLC7A6 | 14770309, 14770310 Closed in the default model.
MAR05983 | citrulline [extracellular] + valine [cytosol] -> citrulline [cytosol] + valine [extracellular] | several | - | SLC7A9 and SLC7A6 and SLC3A1 | 14770309, 14770310 Closed in the default model.
MAR05891 | citrulline [cytosol] + Na+ [extracellular] + valine [extracellular] -> citrulline [extracellular] + Na+ [cytosol] + valine [cytosol] | several | - | SLC7A6 | 14770309, 14770310 Closed in the default model.
MAR05984 | citrulline [extracellular] + threonine [cytosol] -> citrulline [cytosol] + threonine [extracellular] | several | - | SLC7A9 and SLC7A6 and SLC3A1 | 14770309, 14770310 Closed in the default model.
MAR05896 | citrulline [cytosol] + Na+ [extracellular] + threonine [extracellular] -> citrulline [extracellular] + Na+ [cytosol] + threonine [cytosol] | several | - | SLC7A6 | 14770309, 14770310 Closed in the default model.
MAR05985 | citrulline [extracellular] + homoserine [cytosol] -> citrulline [cytosol] + homoserine [extracellular] | several | - | SLC7A9 and SLC7A6 and SLC3A1 | 14770309, 14770310 Closed in the default model.
MAR05901 | citrulline [cytosol] + homoserine [extracellular] + Na+ [extracellular] -> citrulline [extracellular] + homoserine [cytosol] + Na+ [cytosol] | several | - | SLC7A6 | 14770309, 14770310 Closed in the default model.
MAR05986 | citrulline [extracellular] + isoleucine [cytosol] -> citrulline [cytosol] + isoleucine [extracellular] | several | - | SLC7A9 and SLC7A6 and SLC3A1 | 14770309, 14770310 Closed in the default model.
MAR05906 | citrulline [cytosol] + isoleucine [extracellular] + Na+ [extracellular] -> citrulline [extracellular] + isoleucine [cytosol] + Na+ [cytosol] | several | - | SLC7A6 | 14770309, 14770310 Closed in the default model.
MAR05092 | isoleucine [cytosol] -> isoleucine [extracellular] | several | - | (SLC7A8 and SLC3A2) or SLC7A2 or SLC7A5 or SLC36A1 or SLC7A1 or SLC43A1 or SLC7A7 or SLC7A3 or SLC43A2 | 12930836, 16288981, 911815, 10049700, 10574970, 11389679, 11557028, 11564694, 12824232, 14574404 Closed in the default model.
MAR05316 | isoleucine [extracellular] + Na+ [extracellular] -> isoleucine [cytosol] + Na+ [cytosol] | several | - | SLC6A15 or SLC6A19 or SLC6A14 | 12930836, 17322374 Closed in the default model.
MAR05472 | glycine [cytosol] + isoleucine [extracellular] <-> glycine [extracellular] + isoleucine [cytosol] | several | - | SLC7A5 | 14770309, 14770310
MAR05320 | glycine [extracellular] + Na+ [extracellular] -> glycine [cytosol] + Na+ [cytosol] | several | - | SLC38A1 or SLC38A2 or SLC38A4 or SLC6A19 or SLC6A14 | 12845534, 10823827, 11452978, 15632147 Closed in the default model.
MAR05460 | glycine [cytosol] + serine [extracellular] <-> glycine [extracellular] + serine [cytosol] | several | - | SLC7A5 or SLC7A10 or SLC3A2 | 14770309, 14770310
MAR05462 | glycine [cytosol] + tryptophan [extracellular] <-> glycine [extracellular] + tryptophan [cytosol] | several | - | SLC7A5 | 14770309, 14770310
MAR05463 | glycine [cytosol] + phenylalanine [extracellular] <-> glycine [extracellular] + phenylalanine [cytosol] | several | - | SLC7A5 | 14770309, 14770310
MAR05464 | glycine [cytosol] + tyrosine [extracellular] <-> glycine [extracellular] + tyrosine [cytosol] | several | - | SLC7A5 | 14770309, 14770310
MAR05466 | glycine [cytosol] + leucine [extracellular] <-> glycine [extracellular] + leucine [cytosol] | several | - | SLC7A5 | 14770309, 14770310
MAR05467 | glycine [cytosol] + proline [extracellular] <-> glycine [extracellular] + proline [cytosol] | several | - | SLC7A5 | 14770309, 14770310
MAR05469 | glycine [cytosol] + valine [extracellular] <-> glycine [extracellular] + valine [cytosol] | several | - | SLC7A5 | 14770309, 14770310
MAR05470 | glycine [cytosol] + threonine [extracellular] <-> glycine [extracellular] + threonine [cytosol] | several | - | SLC7A5 or SLC7A10 or SLC3A2 | 14770309, 14770310
MAR05471 | glycine [cytosol] + homoserine [extracellular] <-> glycine [extracellular] + homoserine [cytosol] | several | - | SLC7A5 | 14770309, 14770310
MAR05588 | glutamine [cytosol] + glycine [extracellular] + Na+ [extracellular] -> glutamine [extracellular] + glycine [cytosol] + Na+ [cytosol] | several | - | SLC7A6 or SLC7A5 | 14770309, 14770310
MAR05493 | glutamine [cytosol] + leucine [extracellular] <-> glutamine [extracellular] + leucine [cytosol] | several | - | SLC7A5 | 14770309, 14770310
MAR05494 | glutamine [cytosol] + proline [extracellular] <-> glutamine [extracellular] + proline [cytosol] | several | - | SLC7A5 | 14770309, 14770310
MAR05496 | glutamine [cytosol] + valine [extracellular] <-> glutamine [extracellular] + valine [cytosol] | several | - | SLC7A5 | 14770309, 14770310
MAR05497 | glutamine [cytosol] + threonine [extracellular] <-> glutamine [extracellular] + threonine [cytosol] | several | - | SLC7A5 or SLC7A10 or SLC3A2 | 14770309, 14770310
MAR05498 | glutamine [cytosol] + homoserine [extracellular] <-> glutamine [extracellular] + homoserine [cytosol] | several | - | SLC7A5 | 14770309, 14770310
MAR05499 | glutamine [cytosol] + isoleucine [extracellular] <-> glutamine [extracellular] + isoleucine [cytosol] | several | - | SLC7A5 | 14770309, 14770310
MAR05617 | glutamine [extracellular] + glycine [cytosol] + Na+ [extracellular] -> glutamine [cytosol] + glycine [extracellular] + Na+ [cytosol] | several | - | SLC7A6 or SLC7A5 | 14770309, 14770310
MAR05634 | glutamine [cytosol] + Na+ [extracellular] + serine [extracellular] -> glutamine [extracellular] + Na+ [cytosol] + serine [cytosol] | several | - | SLC7A6 or SLC1A5 | 14770309, 14770310 Closed in the default model.
MAR05619 | glutamine [extracellular] + Na+ [extracellular] + serine [cytosol] -> glutamine [cytosol] + Na+ [cytosol] + serine [extracellular] | several | - | SLC7A6 or SLC1A5 | 14770309, 14770310 Closed in the default model.
MAR05649 | glutamine [cytosol] + methionine [extracellular] + Na+ [extracellular] -> glutamine [extracellular] + methionine [cytosol] + Na+ [cytosol] | several | - | SLC7A6 or SLC7A5 | 14770309, 14770310
MAR05620 | glutamine [extracellular] + methionine [cytosol] + Na+ [extracellular] -> glutamine [cytosol] + methionine [extracellular] + Na+ [cytosol] | several | - | SLC7A6 or SLC7A5 | 14770309, 14770310
MAR05664 | glutamine [cytosol] + Na+ [extracellular] + tryptophan [extracellular] -> glutamine [extracellular] + Na+ [cytosol] + tryptophan [cytosol] | several | - | SLC7A6 or SLC7A5 | 14770309, 14770310
MAR05621 | glutamine [extracellular] + Na+ [extracellular] + tryptophan [cytosol] -> glutamine [cytosol] + Na+ [cytosol] + tryptophan [extracellular] | several | - | SLC7A6 or SLC7A5 | 14770309, 14770310
MAR05679 | glutamine [cytosol] + Na+ [extracellular] + phenylalanine [extracellular] -> glutamine [extracellular] + Na+ [cytosol] + phenylalanine [cytosol] | several | - | SLC7A6 | 14770309, 14770310 Closed in the default model.
MAR05622 | glutamine [extracellular] + Na+ [extracellular] + phenylalanine [cytosol] -> glutamine [cytosol] + Na+ [cytosol] + phenylalanine [extracellular] | several | - | SLC7A6 or SLC7A5 | 14770309, 14770310
MAR05694 | glutamine [cytosol] + Na+ [extracellular] + tyrosine [extracellular] -> glutamine [extracellular] + Na+ [cytosol] + tyrosine [cytosol] | several | - | SLC7A6 | 14770309, 14770310 Closed in the default model.
MAR05623 | glutamine [extracellular] + Na+ [extracellular] + tyrosine [cytosol] -> glutamine [cytosol] + Na+ [cytosol] + tyrosine [extracellular] | several | - | SLC7A6 or SLC7A5 | 14770309, 14770310
MAR05709 | cysteine [extracellular] + glutamine [cytosol] + Na+ [extracellular] -> cysteine [cytosol] + glutamine [extracellular] + Na+ [cytosol] | several | - | SLC7A6 or SLC1A5 or SLC1A4 | 14770309, 14770310 Closed in the default model.
MAR05553 | cysteine [cytosol] + valine [extracellular] <-> cysteine [extracellular] + valine [cytosol] | several | - | SLC7A5 | 14770309, 14770310
MAR05554 | cysteine [cytosol] + threonine [extracellular] <-> cysteine [extracellular] + threonine [cytosol] | several | - | SLC7A5 | 14770309, 14770310
MAR05555 | cysteine [cytosol] + homoserine [extracellular] <-> cysteine [extracellular] + homoserine [cytosol] | several | - | SLC7A5 | 14770309, 14770310
MAR05556 | cysteine [cytosol] + isoleucine [extracellular] <-> cysteine [extracellular] + isoleucine [cytosol] | several | - | SLC7A5 | 14770309, 14770310
MAR05707 | cysteine [extracellular] + glycine [cytosol] + Na+ [extracellular] -> cysteine [cytosol] + glycine [extracellular] + Na+ [cytosol] | several | - | SLC7A6 | 14770309, 14770310 Closed in the default model.
MAR05594 | cysteine [cytosol] + glycine [extracellular] + Na+ [extracellular] -> cysteine [extracellular] + glycine [cytosol] + Na+ [cytosol] | several | - | SLC7A6 or SLC7A5 | 14770309, 14770310
MAR05710 | cysteine [extracellular] + Na+ [extracellular] + serine [cytosol] -> cysteine [cytosol] + Na+ [cytosol] + serine [extracellular] | several | - | SLC7A6 or SLC1A5 or SLC1A4 | 14770309, 14770310 Closed in the default model.
MAR05624 | cysteine [cytosol] + glutamine [extracellular] + Na+ [extracellular] -> cysteine [extracellular] + glutamine [cytosol] + Na+ [cytosol] | several | - | SLC7A6 or SLC1A5 | 14770309, 14770310 Closed in the default model.
MAR05711 | cysteine [extracellular] + methionine [cytosol] + Na+ [extracellular] -> cysteine [cytosol] + methionine [extracellular] + Na+ [cytosol] | several | - | SLC7A6 | 14770309, 14770310 Closed in the default model.
MAR05639 | cysteine [cytosol] + Na+ [extracellular] + serine [extracellular] -> cysteine [extracellular] + Na+ [cytosol] + serine [cytosol] | several | - | SLC7A6 or SLC1A5 or SLC1A4 | 14770309, 14770310 Closed in the default model.
MAR05712 | cysteine [extracellular] + Na+ [extracellular] + tryptophan [cytosol] -> cysteine [cytosol] + Na+ [cytosol] + tryptophan [extracellular] | several | - | SLC7A6 | 14770309, 14770310 Closed in the default model.
MAR05654 | cysteine [cytosol] + methionine [extracellular] + Na+ [extracellular] -> cysteine [extracellular] + methionine [cytosol] + Na+ [cytosol] | several | - | SLC7A6 or SLC7A5 | 14770309, 14770310
MAR05713 | cysteine [extracellular] + Na+ [extracellular] + phenylalanine [cytosol] -> cysteine [cytosol] + Na+ [cytosol] + phenylalanine [extracellular] | several | - | SLC7A6 | 14770309, 14770310 Closed in the default model.
MAR05669 | cysteine [cytosol] + Na+ [extracellular] + tryptophan [extracellular] -> cysteine [extracellular] + Na+ [cytosol] + tryptophan [cytosol] | several | - | SLC7A6 or SLC7A5 | 14770309, 14770310
MAR05714 | cysteine [extracellular] + Na+ [extracellular] + tyrosine [cytosol] -> cysteine [cytosol] + Na+ [cytosol] + tyrosine [extracellular] | several | - | SLC7A6 | 14770309, 14770310 Closed in the default model.
MAR05684 | cysteine [cytosol] + Na+ [extracellular] + phenylalanine [extracellular] -> cysteine [extracellular] + Na+ [cytosol] + phenylalanine [cytosol] | several | - | SLC7A6 | 14770309, 14770310 Closed in the default model.
MAR05715 | cysteine [extracellular] + leucine [cytosol] + Na+ [extracellular] -> cysteine [cytosol] + leucine [extracellular] + Na+ [cytosol] | several | - | SLC7A6 | 14770309, 14770310 Closed in the default model.
MAR05699 | cysteine [cytosol] + Na+ [extracellular] + tyrosine [extracellular] -> cysteine [extracellular] + Na+ [cytosol] + tyrosine [cytosol] | several | - | SLC7A6 | 14770309, 14770310 Closed in the default model.
MAR05716 | cysteine [extracellular] + Na+ [extracellular] + proline [cytosol] -> cysteine [cytosol] + Na+ [cytosol] + proline [extracellular] | several | - | SLC7A6 | 14770309, 14770310 Closed in the default model.
MAR05730 | cysteine [cytosol] + leucine [extracellular] + Na+ [extracellular] -> cysteine [extracellular] + leucine [cytosol] + Na+ [cytosol] | several | - | SLC7A6 | 14770309, 14770310 Closed in the default model.
MAR05718 | cysteine [extracellular] + Na+ [extracellular] + valine [cytosol] -> cysteine [cytosol] + Na+ [cytosol] + valine [extracellular] | several | - | SLC7A6 | 14770309, 14770310 Closed in the default model.
MAR05745 | cysteine [cytosol] + Na+ [extracellular] + proline [extracellular] -> cysteine [extracellular] + Na+ [cytosol] + proline [cytosol] | several | - | SLC7A6 | 14770309, 14770310 Closed in the default model.
MAR05719 | cysteine [extracellular] + Na+ [extracellular] + threonine [cytosol] -> cysteine [cytosol] + Na+ [cytosol] + threonine [extracellular] | several | - | SLC7A6 or SLC1A5 or SLC1A4 or SLC7A11 | 14770309, 14770310 Closed in the default model.
MAR05775 | cysteine [cytosol] + Na+ [extracellular] + valine [extracellular] -> cysteine [extracellular] + Na+ [cytosol] + valine [cytosol] | several | - | SLC7A6 | 14770309, 14770310 Closed in the default model.
MAR05720 | cysteine [extracellular] + homoserine [cytosol] + Na+ [extracellular] -> cysteine [cytosol] + homoserine [extracellular] + Na+ [cytosol] | several | - | SLC7A6 | 14770309, 14770310 Closed in the default model.
MAR05790 | cysteine [cytosol] + Na+ [extracellular] + threonine [extracellular] -> cysteine [extracellular] + Na+ [cytosol] + threonine [cytosol] | several | - | SLC7A6 or SLC1A5 or SLC1A4 | 14770309, 14770310 Closed in the default model.
MAR05721 | cysteine [extracellular] + isoleucine [cytosol] + Na+ [extracellular] -> cysteine [cytosol] + isoleucine [extracellular] + Na+ [cytosol] | several | - | SLC7A6 | 14770309, 14770310 Closed in the default model.
MAR05805 | cysteine [cytosol] + homoserine [extracellular] + Na+ [extracellular] -> cysteine [extracellular] + homoserine [cytosol] + Na+ [cytosol] | several | - | SLC7A6 | 14770309, 14770310 Closed in the default model.
MAR05867 | cysteine [extracellular] + lysine [cytosol] + Na+ [extracellular] -> cysteine [cytosol] + lysine [extracellular] + Na+ [cytosol] | several | - | SLC7A6 | 14770309, 14770310 Closed in the default model.
MAR05820 | cysteine [cytosol] + isoleucine [extracellular] + Na+ [extracellular] -> cysteine [extracellular] + isoleucine [cytosol] + Na+ [cytosol] | several | - | SLC7A6 | 14770309, 14770310 Closed in the default model.
MAR05869 | cysteine [extracellular] + Na+ [extracellular] + ornithine [cytosol] -> cysteine [cytosol] + Na+ [cytosol] + ornithine [extracellular] | several | - | SLC7A6 | 14770309, 14770310 Closed in the default model.
MAR05915 | cysteine [cytosol] + lysine [extracellular] -> cysteine [extracellular] + lysine [cytosol] | several | - | SLC7A9 and SLC7A6 and SLC3A1 | 14770309, 14770310 Closed in the default model.
MAR05870 | cysteine [extracellular] + histidine [cytosol] + Na+ [extracellular] -> cysteine [cytosol] + histidine [extracellular] + Na+ [cytosol] | several | - | SLC7A6 | 14770309, 14770310 Closed in the default model.
MAR05947 | cysteine [cytosol] + ornithine [extracellular] -> cysteine [extracellular] + ornithine [cytosol] | several | - | SLC7A9 and SLC7A6 and SLC3A1 | 14770309, 14770310 Closed in the default model.
MAR06377 | cysteine [extracellular] + Na+ [extracellular] -> cysteine [cytosol] + Na+ [cytosol] | several | - | SLC6A15 or SLC1A5 or SLC1A4 or SLC38A4 or SLC6A19 or SLC6A14 | 12845534, 10823827, 11452978, 15632147 Closed in the default model.
MAR05963 | cysteine [cytosol] + histidine [extracellular] -> cysteine [extracellular] + histidine [cytosol] | several | - | SLC7A9 and SLC7A6 and SLC3A1 | 14770309, 14770310 Closed in the default model.
MAR09599 | chloride [extracellular] + cysteine [extracellular] + 2 Na+ [extracellular] -> chloride [cytosol] + cysteine [cytosol] + 2 Na+ [cytosol] | several | - | SLC6A9 or SLC6A14 | - Closed in the default model.
MAR05121 | cysteine [cytosol] -> cysteine [mitochondria] | several | - | - | 911815, 12930836, 16288981
Transport of L-Cysteine with Symport of Sodium And Antiport of Proton by Snat5 Transporter | cysteine [extracellular] + H+ [cytosol] + Na+ [extracellular] -> cysteine [cytosol] + H+ [extracellular] + Na+ [cytosol] | several | - | SLC38A5 | 12845534, 4652039, 18195088 Closed in the default model.
Cysteine Transport by B0At3 | chloride [extracellular] + cysteine [extracellular] + Na+ [extracellular] -> chloride [cytosol] + cysteine [cytosol] + Na+ [cytosol] | several | - | CLTRN and SLC6A18 | - Closed in the default model.
MAR05070 | histidine [cytosol] -> histidine [extracellular] | several | - | (SLC7A8 and SLC3A2) or SLC7A2 or SLC7A5 or SLC36A1 or SLC7A1 or SLC43A1 or SLC7A7 or SLC7A3 or SLC43A2 | 14770310, 11004451, 15465786, 16082501, 17466261, 7718542, 10049700, 10072483, 10391915, 10574970, 11311135, 11389679, 11557028, 11564694, 11742812, 11827462, 12117417, 12824232, 14574404, 7690540, 9751058, 9759917, 12883891, 16288981, 1904693, 4424190, 6432599, 9868191 Closed in the default model.
MAR05333 | histidine [extracellular] + Na+ [extracellular] -> histidine [cytosol] + Na+ [cytosol] | several | - | SLC38A2 or SLC38A4 or SLC6A14 | 10823827, 12845534 Closed in the default model.
MAR05580 | histidine [cytosol] + lysine [extracellular] <-> histidine [extracellular] + lysine [cytosol] | several | - | SLC7A6 or SLC7A5 | 14770309, 14770310
MAR05335 | H+ [cytosol] + histidine [extracellular] + 2 Na+ [extracellular] -> H+ [extracellular] + histidine [cytosol] + 2 Na+ [cytosol] | several | - | SLC38A3 | - Closed in the default model.
MAR05585 | histidine [cytosol] + ornithine [extracellular] <-> histidine [extracellular] + ornithine [cytosol] | several | - | SLC7A6 or SLC7A5 | 14770309, 14770310
MAR05955 | glycine [cytosol] + histidine [extracellular] -> glycine [extracellular] + histidine [cytosol] | several | - | SLC7A9 and SLC7A6 and SLC3A1 | 14770309, 14770310 Closed in the default model.
MAR05589 | glycine [extracellular] + Na+ [extracellular] + serine [cytosol] -> glycine [cytosol] + Na+ [cytosol] + serine [extracellular] | several | - | SLC7A6 or SLC7A5 | 14770309, 14770310
MAR05632 | glycine [cytosol] + Na+ [extracellular] + serine [extracellular] -> glycine [extracellular] + Na+ [cytosol] + serine [cytosol] | several | - | SLC7A6 or SLC7A5 | 14770309, 14770310
MAR05590 | glycine [extracellular] + methionine [cytosol] + Na+ [extracellular] -> glycine [cytosol] + methionine [extracellular] + Na+ [cytosol] | several | - | SLC7A6 or SLC7A5 | 14770309, 14770310
MAR05647 | glycine [cytosol] + methionine [extracellular] + Na+ [extracellular] -> glycine [extracellular] + methionine [cytosol] + Na+ [cytosol] | several | - | SLC7A6 or SLC7A5 | 14770309, 14770310
MAR05591 | glycine [extracellular] + Na+ [extracellular] + tryptophan [cytosol] -> glycine [cytosol] + Na+ [cytosol] + tryptophan [extracellular] | several | - | SLC7A6 or SLC7A5 | 14770309, 14770310
MAR05662 | glycine [cytosol] + Na+ [extracellular] + tryptophan [extracellular] -> glycine [extracellular] + Na+ [cytosol] + tryptophan [cytosol] | several | - | SLC7A6 or SLC7A5 | 14770309, 14770310
MAR05592 | glycine [extracellular] + Na+ [extracellular] + phenylalanine [cytosol] -> glycine [cytosol] + Na+ [cytosol] + phenylalanine [extracellular] | several | - | SLC7A6 or SLC7A5 | 14770309, 14770310
MAR05677 | glycine [cytosol] + Na+ [extracellular] + phenylalanine [extracellular] -> glycine [extracellular] + Na+ [cytosol] + phenylalanine [cytosol] | several | - | SLC7A6 | 14770309, 14770310 Closed in the default model.
MAR05593 | glycine [extracellular] + Na+ [extracellular] + tyrosine [cytosol] -> glycine [cytosol] + Na+ [cytosol] + tyrosine [extracellular] | several | - | SLC7A6 or SLC7A5 | 14770309, 14770310
MAR05692 | glycine [cytosol] + Na+ [extracellular] + tyrosine [extracellular] -> glycine [extracellular] + Na+ [cytosol] + tyrosine [cytosol] | several | - | SLC7A6 | 14770309, 14770310 Closed in the default model.
MAR05595 | glycine [extracellular] + leucine [cytosol] + Na+ [extracellular] -> glycine [cytosol] + leucine [extracellular] + Na+ [cytosol] | several | - | SLC7A6 or SLC7A5 | 14770309, 14770310
MAR05722 | glycine [cytosol] + leucine [extracellular] + Na+ [extracellular] -> glycine [extracellular] + leucine [cytosol] + Na+ [cytosol] | several | - | SLC7A6 | 14770309, 14770310 Closed in the default model.
MAR05596 | glycine [extracellular] + Na+ [extracellular] + proline [cytosol] -> glycine [cytosol] + Na+ [cytosol] + proline [extracellular] | several | - | SLC7A6 or SLC7A5 | 14770309, 14770310
MAR05737 | glycine [cytosol] + Na+ [extracellular] + proline [extracellular] -> glycine [extracellular] + Na+ [cytosol] + proline [cytosol] | several | - | SLC7A6 | 14770309, 14770310 Closed in the default model.
MAR05598 | glycine [extracellular] + Na+ [extracellular] + valine [cytosol] -> glycine [cytosol] + Na+ [cytosol] + valine [extracellular] | several | - | SLC7A6 or SLC7A5 | 14770309, 14770310
MAR05767 | glycine [cytosol] + Na+ [extracellular] + valine [extracellular] -> glycine [extracellular] + Na+ [cytosol] + valine [cytosol] | several | - | SLC7A6 | 14770309, 14770310 Closed in the default model.
MAR05599 | glycine [extracellular] + Na+ [extracellular] + threonine [cytosol] -> glycine [cytosol] + Na+ [cytosol] + threonine [extracellular] | several | - | SLC7A6 or SLC7A5 | 14770309, 14770310
MAR05782 | glycine [cytosol] + Na+ [extracellular] + threonine [extracellular] -> glycine [extracellular] + Na+ [cytosol] + threonine [cytosol] | several | - | SLC7A6 | 14770309, 14770310 Closed in the default model.
MAR05600 | glycine [extracellular] + homoserine [cytosol] + Na+ [extracellular] -> glycine [cytosol] + homoserine [extracellular] + Na+ [cytosol] | several | - | SLC7A6 or SLC7A5 | 14770309, 14770310
MAR05797 | glycine [cytosol] + homoserine [extracellular] + Na+ [extracellular] -> glycine [extracellular] + homoserine [cytosol] + Na+ [cytosol] | several | - | SLC7A6 | 14770309, 14770310 Closed in the default model.
MAR05601 | glycine [extracellular] + isoleucine [cytosol] + Na+ [extracellular] -> glycine [cytosol] + isoleucine [extracellular] + Na+ [cytosol] | several | - | SLC7A6 or SLC7A5 | 14770309, 14770310
MAR05812 | glycine [cytosol] + isoleucine [extracellular] + Na+ [extracellular] -> glycine [extracellular] + isoleucine [cytosol] + Na+ [cytosol] | several | - | SLC7A6 | 14770309, 14770310 Closed in the default model.
MAR05827 | glycine [extracellular] + lysine [cytosol] + Na+ [extracellular] -> glycine [cytosol] + lysine [extracellular] + Na+ [cytosol] | several | - | SLC7A6 | 14770309, 14770310 Closed in the default model.
MAR05907 | glycine [cytosol] + lysine [extracellular] -> glycine [extracellular] + lysine [cytosol] | several | - | SLC7A9 and SLC7A6 and SLC3A1 | 14770309, 14770310 Closed in the default model.
MAR05829 | glycine [extracellular] + Na+ [extracellular] + ornithine [cytosol] -> glycine [cytosol] + Na+ [cytosol] + ornithine [extracellular] | several | - | SLC7A6 | 14770309, 14770310 Closed in the default model.
MAR05939 | glycine [cytosol] + ornithine [extracellular] -> glycine [extracellular] + ornithine [cytosol] | several | - | SLC7A9 and SLC7A6 and SLC3A1 | 14770309, 14770310 Closed in the default model.
MAR05830 | glycine [extracellular] + histidine [cytosol] + Na+ [extracellular] -> glycine [cytosol] + histidine [extracellular] + Na+ [cytosol] | several | - | SLC7A6 | 14770309, 14770310 Closed in the default model.
MAR07644 | D-alanine [cytosol] + glycine [extracellular] <-> D-alanine [extracellular] + glycine [cytosol] | several | - | SLC7A10 and SLC3A2 | -
MAR07645 | D-alanine [extracellular] + H+ [extracellular] -> D-alanine [cytosol] + H+ [cytosol] | several | - | SLC36A1 | - Closed in the default model.
MAR07643 | D-alanine [cytosol] + glutamine [extracellular] -> D-alanine [extracellular] + glutamine [cytosol] | several | - | SLC7A10 and SLC3A2 | - Closed in the default model.
MAR09190 | D-alanine [extracellular] -> D-alanine [cytosol] | several | - | SLC7A10 and SLC3A2 | - Closed in the default model.
MAR07646 | D-alanine [cytosol] -> D-alanine [peroxisome] | several | - | SLC36A1 | - Closed in the default model.
MAR05724 | glutamine [cytosol] + leucine [extracellular] + Na+ [extracellular] -> glutamine [extracellular] + leucine [cytosol] + Na+ [cytosol] | several | - | SLC7A6 | 14770309, 14770310 Closed in the default model.
MAR05625 | glutamine [extracellular] + leucine [cytosol] + Na+ [extracellular] -> glutamine [cytosol] + leucine [extracellular] + Na+ [cytosol] | several | - | SLC7A6 or SLC7A5 | 14770309, 14770310
MAR05739 | glutamine [cytosol] + Na+ [extracellular] + proline [extracellular] -> glutamine [extracellular] + Na+ [cytosol] + proline [cytosol] | several | - | SLC7A6 | 14770309, 14770310 Closed in the default model.
MAR05626 | glutamine [extracellular] + Na+ [extracellular] + proline [cytosol] -> glutamine [cytosol] + Na+ [cytosol] + proline [extracellular] | several | - | SLC7A6 or SLC7A5 | 14770309, 14770310
MAR05769 | glutamine [cytosol] + Na+ [extracellular] + valine [extracellular] -> glutamine [extracellular] + Na+ [cytosol] + valine [cytosol] | several | - | SLC7A6 | 14770309, 14770310 Closed in the default model.
MAR05628 | glutamine [extracellular] + Na+ [extracellular] + valine [cytosol] -> glutamine [cytosol] + Na+ [cytosol] + valine [extracellular] | several | - | SLC7A6 or SLC7A5 | 14770309, 14770310
MAR05784 | glutamine [cytosol] + Na+ [extracellular] + threonine [extracellular] -> glutamine [extracellular] + Na+ [cytosol] + threonine [cytosol] | several | - | SLC7A6 or SLC1A5 | 14770309, 14770310 Closed in the default model.
MAR05629 | glutamine [extracellular] + Na+ [extracellular] + threonine [cytosol] -> glutamine [cytosol] + Na+ [cytosol] + threonine [extracellular] | several | - | SLC7A6 or SLC1A5 | 14770309, 14770310 Closed in the default model.
MAR05799 | glutamine [cytosol] + homoserine [extracellular] + Na+ [extracellular] -> glutamine [extracellular] + homoserine [cytosol] + Na+ [cytosol] | several | - | SLC7A6 | 14770309, 14770310 Closed in the default model.
MAR05630 | glutamine [extracellular] + homoserine [cytosol] + Na+ [extracellular] -> glutamine [cytosol] + homoserine [extracellular] + Na+ [cytosol] | several | - | SLC7A6 or SLC7A5 | 14770309, 14770310
MAR05814 | glutamine [cytosol] + isoleucine [extracellular] + Na+ [extracellular] -> glutamine [extracellular] + isoleucine [cytosol] + Na+ [cytosol] | several | - | SLC7A6 | 14770309, 14770310 Closed in the default model.
MAR05631 | glutamine [extracellular] + isoleucine [cytosol] + Na+ [extracellular] -> glutamine [cytosol] + isoleucine [extracellular] + Na+ [cytosol] | several | - | SLC7A6 or SLC7A5 | 14770309, 14770310
MAR05909 | glutamine [cytosol] + lysine [extracellular] -> glutamine [extracellular] + lysine [cytosol] | several | - | SLC7A9 and SLC7A6 and SLC3A1 | 14770309, 14770310 Closed in the default model.
MAR05837 | glutamine [extracellular] + lysine [cytosol] + Na+ [extracellular] -> glutamine [cytosol] + lysine [extracellular] + Na+ [cytosol] | several | - | SLC7A6 | 14770309, 14770310 Closed in the default model.
MAR05941 | glutamine [cytosol] + ornithine [extracellular] -> glutamine [extracellular] + ornithine [cytosol] | several | - | SLC7A9 and SLC7A6 and SLC3A1 | 14770309, 14770310 Closed in the default model.
MAR05839 | glutamine [extracellular] + Na+ [extracellular] + ornithine [cytosol] -> glutamine [cytosol] + Na+ [cytosol] + ornithine [extracellular] | several | - | SLC7A6 | 14770309, 14770310 Closed in the default model.
MAR05957 | glutamine [cytosol] + histidine [extracellular] -> glutamine [extracellular] + histidine [cytosol] | several | - | SLC7A9 and SLC7A6 and SLC3A1 | 14770309, 14770310 Closed in the default model.
MAR05840 | glutamine [extracellular] + histidine [cytosol] + Na+ [extracellular] -> glutamine [cytosol] + histidine [extracellular] + Na+ [cytosol] | several | - | SLC7A6 | 14770309, 14770310 Closed in the default model.
MAR05101 | glutamine [cytosol] + H+ [inner mitochondria] -> glutamine [mitochondria] + H+ [mitochondria] | several | - | - | 11004451, 2015813
MAR05102 | glutamine [mitochondria] + H+ [inner mitochondria] -> glutamine [cytosol] + H+ [mitochondria] | several | - | - | - Closed in the default model.
L-Glutamine Transport via Electroneutral Transporter | glutamine [cytosol] -> glutamine [mitochondria] | several | - | - | - Closed in the default model.
MAR05958 | histidine [extracellular] + serine [cytosol] -> histidine [cytosol] + serine [extracellular] | several | - | SLC7A9 and SLC7A6 and SLC3A1 | 14770309, 14770310 Closed in the default model.
MAR05845 | histidine [cytosol] + Na+ [extracellular] + serine [extracellular] -> histidine [extracellular] + Na+ [cytosol] + serine [cytosol] | several | - | SLC7A6 | 14770309, 14770310 Closed in the default model.
MAR05959 | histidine [extracellular] + methionine [cytosol] -> histidine [cytosol] + methionine [extracellular] | several | - | SLC7A9 and SLC7A6 and SLC3A1 | 14770309, 14770310 Closed in the default model.
MAR05850 | histidine [cytosol] + methionine [extracellular] + Na+ [extracellular] -> histidine [extracellular] + methionine [cytosol] + Na+ [cytosol] | several | - | SLC7A6 | 14770309, 14770310 Closed in the default model.
MAR05960 | histidine [extracellular] + tryptophan [cytosol] -> histidine [cytosol] + tryptophan [extracellular] | several | - | SLC7A9 and SLC7A6 and SLC3A1 | 14770309, 14770310 Closed in the default model.
MAR05855 | histidine [cytosol] + Na+ [extracellular] + tryptophan [extracellular] -> histidine [extracellular] + Na+ [cytosol] + tryptophan [cytosol] | several | - | SLC7A6 | 14770309, 14770310 Closed in the default model.
MAR05961 | histidine [extracellular] + phenylalanine [cytosol] -> histidine [cytosol] + phenylalanine [extracellular] | several | - | SLC7A9 and SLC7A6 and SLC3A1 | 14770309, 14770310 Closed in the default model.
MAR05860 | histidine [cytosol] + Na+ [extracellular] + phenylalanine [extracellular] -> histidine [extracellular] + Na+ [cytosol] + phenylalanine [cytosol] | several | - | SLC7A6 | 14770309, 14770310 Closed in the default model.
MAR05962 | histidine [extracellular] + tyrosine [cytosol] -> histidine [cytosol] + tyrosine [extracellular] | several | - | SLC7A9 and SLC7A6 and SLC3A1 | 14770309, 14770310 Closed in the default model.
MAR05865 | histidine [cytosol] + Na+ [extracellular] + tyrosine [extracellular] -> histidine [extracellular] + Na+ [cytosol] + tyrosine [cytosol] | several | - | SLC7A6 | 14770309, 14770310 Closed in the default model.
MAR05964 | histidine [extracellular] + leucine [cytosol] -> histidine [cytosol] + leucine [extracellular] | several | - | SLC7A9 and SLC7A6 and SLC3A1 | 14770309, 14770310 Closed in the default model.
MAR05875 | histidine [cytosol] + leucine [extracellular] + Na+ [extracellular] -> histidine [extracellular] + leucine [cytosol] + Na+ [cytosol] | several | - | SLC7A6 | 14770309, 14770310 Closed in the default model.
MAR05965 | histidine [extracellular] + proline [cytosol] -> histidine [cytosol] + proline [extracellular] | several | - | SLC7A9 and SLC7A6 and SLC3A1 | 14770309, 14770310 Closed in the default model.
MAR05880 | histidine [cytosol] + Na+ [extracellular] + proline [extracellular] -> histidine [extracellular] + Na+ [cytosol] + proline [cytosol] | several | - | SLC7A6 | 14770309, 14770310 Closed in the default model.
MAR05967 | histidine [extracellular] + valine [cytosol] -> histidine [cytosol] + valine [extracellular] | several | - | SLC7A9 and SLC7A6 and SLC3A1 | 14770309, 14770310 Closed in the default model.

Subsystem: Transport reactions